halo_keggmodel_20 (Halo-GEM): Novobiocin biosynthesis
Organism: an organism that the file does not name
4 reactions and 6 genes.

- 2-Oxoglutarate + L-Tyrosine <=> L-Glutamate + 3-(4-Hydroxyphenyl)pyruvate in the system. L-tyrosine:2-oxoglutarate aminotransferase (EC 2.6.1.1, 2.6.1.5, 2.6.1.9, 2.6.1.57), encoded by g2312 or g2636 or g1277 or g3648. Included by getKEGGModelFromOrganism (using HMMs)
- NAD+ + Prephenate <=> NADH + CO2 + H+ + 3-(4-Hydroxyphenyl)pyruvate in the system. Prephenate:NAD+ oxidoreductase(decarboxylating) (EC 1.3.1.12), encoded by g0038. Included by getKEGGModelFromOrganism (using HMMs)
- Oxygen + 3-Dimethylallyl-4-hydroxyphenylpyruvate <=> CO2 + 3-Dimethylallyl-4-hydroxymandelic acid in the system. rxn04579 (EC 1.13.11.83), encoded by g3621. Included by getKEGGModelFromOrganism (using HMMs)
- Oxygen + 3-Dimethylallyl-4-hydroxymandelic acid <=> H2O + CO2 + 3-Dimethylallyl-4-hydroxybenzoate in the system. rxn04580 (EC 1.13.12.23), encoded by g3621. Included by getKEGGModelFromOrganism (using HMMs)

Genes: g2312, g2636, g1277, g3648, g0038, g3621